One subsystem of model_1 (rafaefarrukh/BSc_Thesis), a genome-scale metabolic model of an organism or community that the file does not name: 94 reactions and 95 genes.
The model file names no subsystems; reactions are grouped by the subsystem or pathway that their identifiers have in BiGG, VMH, KEGG or MetaCyc, so a group may be only a fragment of its pathway.

reaction | equation | compartment | EC | gene rule | PMID
1,3-propanediol dehydrogenase | 3-Hydroxypropanal + H+ + Nicotinamide adenine dinucleotide phosphate - reduced <=> 1,3-Propanediol + Nicotinamide adenine dinucleotide phosphate | cytosol | - | BHNFPM_03422 | -
2-Inosose dehydratase | 2-Inosose => D-2,3-Diketo 4-deoxy-epi-inositol + H2O | cytosol | 4.2.1.44 | BHNFPM_00281 | -
Arbutin 6-phosphate glucohydrolase | Arbutin 6-phosphate + H2O => D-Glucose 6-phosphate + Hydroquinone | cytosol | 3.2.1.86 | BHNFPM_01420 or BHNFPM_04316 | -
Phosphoglucomutase | D-Glucose 1-phosphate <=> D-Glucose 6-phosphate | cytosol | 5.4.2.2, 5.4.2.5, 5.4.2.8 | BHNFPM_00218 or BHNFPM_00225 or BHNFPM_00988 or BHNFPM_01566 | -
N-acetylmuramate 6-phosphate hydrolase | N-acetylmuramate 6-phosphate + H2O => N-Acetyl-D-glucosamine 6-phosphate + D-Lactate | cytosol | 4.2.1.126 | BHNFPM_03881 | -
N-acetylglucosamine-6-phosphate deacetylase | N-Acetyl-D-glucosamine 6-phosphate + H2O => Acetate + D-Glucosamine 6-phosphate | cytosol | 3.5.1.25 | BHNFPM_03400 | -
Glucosamine-6-phosphate deaminase | D-Glucosamine 6-phosphate + H2O => D-Fructose 6-phosphate + Ammonium | cytosol | 3.5.99.6 | BHNFPM_03401 | -
D-fructose 6-phosphate phosphatase | D-Fructose 6-phosphate + H2O => D-Fructose + Phosphate | cytosol | - | BHNFPM_00806 or BHNFPM_01471 or BHNFPM_01566 or BHNFPM_03398 | -
Hexokinase (D-fructose:ATP) | ATP + D-Fructose => ADP + D-Fructose 6-phosphate + H+ | cytosol | 2.7.1.1, 2.7.1.4 | BHNFPM_00264 | -
Mannitol-1-phosphate 5-dehydrogenase | D-Mannitol 1-phosphate + Nicotinamide adenine dinucleotide <=> D-Fructose 6-phosphate + H+ + Nicotinamide adenine dinucleotide - reduced | cytosol | 1.1.1.17 | BHNFPM_01192 | -
Mannose-6-phosphate isomerase | D-Mannose 6-phosphate <=> D-Fructose 6-phosphate | cytosol | 5.3.1.8 | BHNFPM_02923 or BHNFPM_03987 | -
Sorbitol-6-phosphate dehydrogenase | Nicotinamide adenine dinucleotide + D-Sorbitol 6-phosphate <=> D-Fructose 6-phosphate + H+ + Nicotinamide adenine dinucleotide - reduced | cytosol | 1.1.1.140 | - | -
Xylose isomerase | D-Glucose <=> D-Fructose | cytosol | 5.3.1.5 | BHNFPM_01108 | -
N-acetylmannosamine 6-phosphate epimerase | N-Acetyl-D-mannosamine 6-phosphate <=> N-Acetyl-D-glucosamine 6-phosphate | cytosol | 5.1.3.9 | - | -
Adenosine hydrolase | Adenosine + H2O => Adenine + D-Ribose | cytosol | 3.2.2.1, 3.2.2.7, 3.2.2.8 | BHNFPM_00572 or BHNFPM_01772 | -
Ribokinase | ATP + D-Ribose => ADP + H+ + Alpha-D-Ribose 5-phosphate | cytosol | 2.7.1.15 | BHNFPM_00509 | -
Phosphopentomutase | Alpha-D-Ribose 1-phosphate <=> Alpha-D-Ribose 5-phosphate | cytosol | 5.4.2.2, 5.4.2.7 | BHNFPM_02782 | -
Ribose 5-phosphate phosphatase | H2O + Alpha-D-Ribose 5-phosphate => Phosphate + D-Ribose | cytosol | - | BHNFPM_00806 or BHNFPM_01566 or BHNFPM_03398 or BHNFPM_03846 | -
Alcohol dehydrogenase (glycerol) | D-Glyceraldehyde + H+ + Nicotinamide adenine dinucleotide - reduced <=> Glycerol + Nicotinamide adenine dinucleotide | cytosol | 1.1.1.21, 1.1.1.72 | BHNFPM_00795 or BHNFPM_03431 | -
Glycerol kinase | ATP + Glycerol => ADP + Glycerol 3-phosphate + H+ | cytosol | 2.7.1.30 | BHNFPM_02324 | -
Glycerol-3-phosphatase | Glycerol 3-phosphate + H2O => Glycerol + Phosphate | cytosol | 3.1.3.2, 3.1.3.21 | BHNFPM_00806 or BHNFPM_03846 | -
Aldehyde dehydrogenase (phenylacetaldehyde, NAD) | H2O + Nicotinamide adenine dinucleotide + Phenylacetaldehyde <=> 2 H+ + Nicotinamide adenine dinucleotide - reduced + Phenylacetic acid | cytosol | 1.2.1.39, 1.2.1.5 | BHNFPM_00526 or BHNFPM_03431 | -
Phenylacetate-CoA ligase | ATP + Coenzyme A + Phenylacetic acid => AMP + Phenylacetyl-CoA + Diphosphate | cytosol | 6.2.1.30 | BHNFPM_00518 | -
Ring 1,2-phenylacetyl-CoA epoxidase (NADPH) | H+ + Nicotinamide adenine dinucleotide phosphate - reduced + O2 + Phenylacetyl-CoA => H2O + Nicotinamide adenine dinucleotide phosphate + Ring 1,2-epoxyphenylacetyl-CoA | cytosol | - | (BHNFPM_00519 and BHNFPM_00521 and BHNFPM_00522) or (BHNFPM_00519 and BHNFPM_00520 and BHNFPM_00521 and BHNFPM_00522) | -
Ring 1,2-epoxyphenylacetyl-CoA isomerase (oxepin-CoA forming) | Ring 1,2-epoxyphenylacetyl-CoA <=> 2-oxepin-2(3H)-ylideneacetyl-CoA | cytosol | - | BHNFPM_00525 | -
Oxepin-CoA hydrolase/ 3-oxo-5,6-dehydrosuberyl-CoA semialdehyde dehydrogenase (NADP+) | 2-oxepin-2(3H)-ylideneacetyl-CoA + 2 H2O + Nicotinamide adenine dinucleotide phosphate => 3-oxo-5,6-dehydrosuberyl-CoA + 2 H+ + Nicotinamide adenine dinucleotide phosphate - reduced | cytosol | - | - | -
3-oxo-5,6-dehydrosuberyl-CoA thiolase | 3-oxo-5,6-dehydrosuberyl-CoA + Coenzyme A => 2,3-dehydroadipyl-CoA + Acetyl-CoA | cytosol | 2.3.1.223 | BHNFPM_00525 and BHNFPM_00528 | -
2,3-dehydroadipyl-CoA hydratase | 2,3-dehydroadipyl-CoA + H2O <=> (3S)-3-Hydroxyadipyl-CoA | cytosol | 4.2.1.17 | - | -
Acetyl-CoA:acetoacetyl-CoA transferase | Acetoacetate + Acetyl-CoA => Acetoacetyl-CoA + Acetate | cytosol | 2.8.3.8, 2.8.3.9 | BHNFPM_02607 or (BHNFPM_02607 and BHNFPM_02608) | -
Acetyl-CoA:butyrate-CoA transferase | Acetyl-CoA + Butyrate (n-C4:0) => Acetate + Butanoyl-CoA | cytosol | 2.8.3.8 | BHNFPM_02607 or (BHNFPM_02607 and BHNFPM_02608) | -
Acetyl-CoA:hexanoate-CoA transferase | Acetyl-CoA + Hexanoate (n-C6:0) => Acetate + Hexanoyl-CoA (n-C6:0CoA) | cytosol | 2.8.3.8 | BHNFPM_02607 and BHNFPM_02608 | -
Aldehyde dehydrogenase (butanal, NAD) | Butanal + H2O + Nicotinamide adenine dinucleotide => Butyrate (n-C4:0) + 2 H+ + Nicotinamide adenine dinucleotide - reduced | cytosol | - | BHNFPM_00526 or BHNFPM_01082 | -
Allantoate amidohydrolase | Allantoate + 2 H2O + 2 H+ => CO2 + 2 Ammonium + (-)-Ureidoglycolate | cytosol | 3.5.3.9 | BHNFPM_00839 | -
Altronate hydrolase | D-Altronate => 2-Dehydro-3-deoxy-D-gluconate + H2O | cytosol | 4.2.1.7 | BHNFPM_04148 | -
2-dehydro-3-deoxygluconokinase | 2-Dehydro-3-deoxy-D-gluconate + ATP => 2-Dehydro-3-deoxy-D-gluconate 6-phosphate + ADP + H+ | cytosol | 2.7.1.178, 2.7.1.45 | BHNFPM_00266 or BHNFPM_02263 | -
N-acetyl-D-mannosamine kinase | N-Acetyl-D-mannosamine + ATP => N-Acetyl-D-mannosamine 6-phosphate + ADP + H+ | cytosol | 2.7.1.60 | BHNFPM_01107 or BHNFPM_01413 | -
Arginine deiminase | L-Arginine + H2O => L-Citrulline + Ammonium | cytosol | 3.5.3.6 | BHNFPM_03553 | -
6-phospho-beta-glucosidase | 6-Phospho-beta-D-glucosyl-(1,4)-D-glucose + H2O => D-Glucose 6-phosphate + D-Glucose | cytosol | - | BHNFPM_01420 or BHNFPM_04316 | -
3,5-cyclic-nucleotide phosphodiesterase | Cyclic diguanosine monophosphate + H2O => 5-Phosphoguanylyl(3->5)guanosine + H+ | cytosol | - | BHNFPM_00008 or BHNFPM_00292 or BHNFPM_02255 or BHNFPM_02455 or BHNFPM_03492 or BHNFPM_03876 | -
Cytidine hydrolase | Cytidine + H2O => Cytosine + D-Ribose | cytosol | 3.2.2.3, 3.2.2.8 | BHNFPM_00572 or BHNFPM_01772 | -
2-Deoxy-5-Keto-D-gluconate kinase | ATP + 2-Deoxy-5-keto-D-gluconic acid => ADP + 2-Deoxy-5-keto-D-gluconic acid 6-phosphate + H+ | cytosol | 2.7.1.92 | - | -
2-Deoxy-5-keto-D-gluconate 6-phosphate aldolase | 2-Deoxy-5-keto-D-gluconic acid 6-phosphate => Dihydroxyacetone phosphate + Malonate semialdehyde | cytosol | 4.1.2.29 | - | -
Alkaline phosphatase | Dihydroxyacetone phosphate + H2O => Dihydroxyacetone + Phosphate | cytosol | 3.1.3.1, 3.1.3.2 | BHNFPM_01566 or BHNFPM_02269 or BHNFPM_04404 | -
Dihydroxyacetone phosphotransferase | Dihydroxyacetone + Phosphoenolpyruvate => Dihydroxyacetone phosphate + Pyruvate | cytosol | 2.7.1.121 | BHNFPM_00882 or BHNFPM_00921 or BHNFPM_01824 or (BHNFPM_00882 and BHNFPM_00921) | -
Tagatose-bisphosphate aldolase | D-Tagatose 1,6-biphosphate <=> Dihydroxyacetone phosphate + Glyceraldehyde 3-phosphate | cytosol | 4.1.2.40 | - | -
Methylisocitrate lyase | Methylisocitrate <=> Pyruvate + Succinate | cytosol | 4.1.3.30 | BHNFPM_00442 | -
3-oxoacid CoA-transferase (Succinyl-CoA: 3-methylbutanoate) | 3-Methylbutanoic acid + Succinyl-CoA <=> Isovaleryl-CoA + Succinate | cytosol | - | - | -
3-Methylbutanoyl-CoA:(acceptor) 2,3-oxidoreductase | Flavin adenine dinucleotide oxidized + Isovaleryl-CoA <=> 3-Methylbut-2-enoyl-CoA + Flavin adenine dinucleotide reduced | cytosol | 1.3.8.4, 1.3.8.7, 1.3.99.10 | - | -
Deoxyribokinase | ATP + Deoxyribose => 2-Deoxy-D-ribose 5-phosphate + ADP + H+ | cytosol | 2.7.1.15 | BHNFPM_00509 | -
Deoxyribose-phosphate aldolase | 2-Deoxy-D-ribose 5-phosphate => Acetaldehyde + Glyceraldehyde 3-phosphate | cytosol | 4.1.2.4 | BHNFPM_02985 | -
Aldehyde dehydrogenase (acetaldehyde, NAD) | Acetaldehyde + H2O + Nicotinamide adenine dinucleotide => Acetate + 2 H+ + Nicotinamide adenine dinucleotide - reduced | cytosol | 1.2.1.3, 1.2.1.5 | BHNFPM_00526 or BHNFPM_01082 or BHNFPM_01180 or BHNFPM_03431 | -
Aldehyde dehydrogenase (acetaldehyde, NADP) | Acetaldehyde + H2O + Nicotinamide adenine dinucleotide phosphate => Acetate + 2 H+ + Nicotinamide adenine dinucleotide phosphate - reduced | cytosol | 1.2.1.-, 1.2.1.4, 1.2.1.5 | BHNFPM_00526 or BHNFPM_01698 or BHNFPM_02388 or BHNFPM_03422 or BHNFPM_03431 | -
Phosphopentomutase 2 (deoxyribose) | 2-Deoxy-D-ribose 1-phosphate <=> 2-Deoxy-D-ribose 5-phosphate | cytosol | 5.4.2.7 | BHNFPM_02782 | -
D-fructose 1-phosphate phosphatase | D-Fructose 1-phosphate + H2O => D-Fructose + Phosphate | cytosol | - | BHNFPM_01566 or BHNFPM_03398 | -
Beta-fructofuranosidase | H2O + Sucrose 6-phosphate => D-Fructose + D-Glucose 6-phosphate | cytosol | 3.2.1.26 | BHNFPM_01342 | -
Fructose-1-phosphate kinase | ATP + D-Fructose 1-phosphate => ADP + D-Fructose 1,6-bisphosphate + H+ | cytosol | 2.7.1.56 | BHNFPM_03395 | -
A-galactosidase (melibiose) | H2O + Melibiose => D-Galactose + D-Glucose | cytosol | 3.2.1.22 | BHNFPM_03855 | -
Galactokinase | ATP + D-Galactose <=> ADP + Alpha-D-Galactose 1-phosphate + H+ | cytosol | 2.7.1.6 | BHNFPM_03866 | -
Galactitol-1-phosphate dehydrogenase | Galactitol 1-phosphate + Nicotinamide adenine dinucleotide <=> H+ + Nicotinamide adenine dinucleotide - reduced + D-Tagatose 6-phosphate | cytosol | 1.1.1.251 | - | -
Phosphofructokinase | ATP + D-Tagatose 6-phosphate => ADP + H+ + D-Tagatose 1,6-biphosphate | cytosol | 2.7.1.11, 2.7.1.144, 2.7.1.56 | BHNFPM_03215 | -
Phosphogluconate phosphatase | 6-Phospho-D-gluconate + H2O => D-Gluconate + Phosphate | cytosol | - | BHNFPM_01566 | -
5-keto-D-gluconate 5-reductase | D-Gluconate + Nicotinamide adenine dinucleotide <=> 5-Dehydro-D-gluconate + H+ + Nicotinamide adenine dinucleotide - reduced | cytosol | - | BHNFPM_00269 or BHNFPM_03778 | -
5-dehydro-D-gluconate reductase | 5-Dehydro-D-gluconate + H+ + Nicotinamide adenine dinucleotide phosphate - reduced => D-Gluconate + Nicotinamide adenine dinucleotide phosphate | cytosol | 1.1.1.69 | BHNFPM_03778 | -
Glucuronate isomerase (D-galacturonate) | D-Galacturonate <=> D-Tagaturonate | cytosol | 5.3.1.12 | - | -
Tagaturonate reductase | D-Altronate + Nicotinamide adenine dinucleotide <=> H+ + Nicotinamide adenine dinucleotide - reduced + D-Tagaturonate | cytosol | 1.1.1.58 | BHNFPM_04147 | -
Ketoinositol reductase | 2-Inosose + H+ + Nicotinamide adenine dinucleotide phosphate - reduced => Myo-Inositol + Nicotinamide adenine dinucleotide phosphate | cytosol | - | BHNFPM_00277 or BHNFPM_01530 | -
B-galactosidase | H2O + Lactose => D-Galactose + D-Glucose | cytosol | 3.2.1.108, 3.2.1.23 | BHNFPM_03853 | -
B-galactosidase | H2O + Lactose => D-Galactose + D-Glucose | periplasm | 3.2.1.108, 3.2.1.23 | - | -
Lactaldehyde dehydrogenase | H2O + L-Lactaldehyde + Nicotinamide adenine dinucleotide => 2 H+ + L-Lactate + Nicotinamide adenine dinucleotide - reduced | cytosol | 1.2.1.22 | BHNFPM_00526 or BHNFPM_00609 or BHNFPM_01082 or BHNFPM_01180 or BHNFPM_03431 | -
Malate decarboxylating oxidoreductase (decarboxylating) | D-Malate + Nicotinamide adenine dinucleotide => CO2 + Nicotinamide adenine dinucleotide - reduced + Pyruvate | cytosol | 1.1.1.83 | BHNFPM_03950 | -
2-O-alpha-mannosyl-6-phosphate-D-glycerate hydrolase | H2O + 2(alpha-D-Mannosyl-6-phosphate)-D-glycerate => (R)-Glycerate + D-Mannose 6-phosphate | cytosol | 3.2.1.170 | BHNFPM_00605 | -
Tartronate semialdehyde reductase | 2-Hydroxy-3-oxopropanoate + H+ + Nicotinamide adenine dinucleotide - reduced <=> (R)-Glycerate + Nicotinamide adenine dinucleotide | cytosol | 1.1.1.60 | BHNFPM_03944 | -
Mannose 6-phosphate phosphatase | H2O + D-Mannose 6-phosphate => D-Mannose + Phosphate | cytosol | - | BHNFPM_00806 or BHNFPM_01471 or BHNFPM_03398 | -
Hexokinase (D-mannose:ATP) | ATP + D-Mannose => ADP + H+ + D-Mannose 6-phosphate | cytosol | 2.7.1.1, 2.7.1.7 | BHNFPM_03981 | -
Phosphomannomutase | D-Mannose 1-phosphate <=> D-Mannose 6-phosphate | cytosol | 5.4.2.8 | BHNFPM_00285 or BHNFPM_01574 or BHNFPM_02923 | -
Maltodextrin glucosidase (maltotetraose) | H2O + Maltotetraose => D-Glucose + Maltotriose | cytosol | - | BHNFPM_01696 | -
Maltodextrin glucosidase (maltotriose) | H2O + Maltotriose => D-Glucose + Maltose | cytosol | 3.2.1.20 | BHNFPM_01696 | -
Methylmalonyl-CoA mutase | Succinyl-CoA => (S)-Methylmalonyl-CoA | cytosol | - | BHNFPM_02826 | -
Methylmalonyl-CoA decarboxylase | H+ + (S)-Methylmalonyl-CoA => CO2 + Propanoyl-CoA | cytosol | 4.1.1.41, 4.1.1.9 | - | -
2-methylcitrate synthase | H2O + Oxaloacetate + Propanoyl-CoA => 2-Methylcitrate + Coenzyme A + H+ | cytosol | 2.3.3.5 | - | -
Phosphate acetyltransferase | Phosphate + Propanoyl-CoA => Coenzyme A + Propanoyl phosphate | cytosol | 2.3.1.222, 2.3.1.8 | BHNFPM_04212 | -
Propionate kinase | ADP + Propanoyl phosphate <=> ATP + Propionate (n-C3:0) | cytosol | 2.7.2.15 | BHNFPM_03235 | -
Methylmalonyl-CoA epimerase | (R)-Methylmalonyl-CoA <=> (S)-Methylmalonyl-CoA | cytosol | 5.1.99.1 | BHNFPM_02818 | -
Methylmalonyl-CoA mutase | Succinyl-CoA => (R)-Methylmalonyl-CoA | cytosol | 5.4.99.2 | BHNFPM_02826 or BHNFPM_04188 or (BHNFPM_02826 and BHNFPM_02827) | -
Phosphoglycolate phosphatase | 2-Phosphoglycolate + H2O => Glycolate + Phosphate | cytosol | 3.1.3.18 | BHNFPM_00225 or BHNFPM_00988 or BHNFPM_01566 or BHNFPM_03740 | -
Glycolate oxidase | Glycolate + Menaquinone 8 => Glyoxylate + Menaquinol 8 | cytosol | - | BHNFPM_01467 | -
Propanediol dehydratase | (S)-Propane-1,2-diol => H2O + Propanal | cytosol | 4.2.1.28 | - | -
Aldehyde dehydrogenase (propanal, NADP) | H2O + Nicotinamide adenine dinucleotide phosphate + Propanal => 2 H+ + Nicotinamide adenine dinucleotide phosphate - reduced + Propionate (n-C3:0) | cytosol | - | BHNFPM_03422 or BHNFPM_03431 | -
Sucrose hydrolyzing enzyme | H2O + Sucrose => D-Fructose + D-Glucose | cytosol | 2.4.1.10, 2.4.1.4, 2.4.1.9, 3.2.1.10, 3.2.1.20, 3.2.1.26, 3.2.1.48 | BHNFPM_03405 | -
Trehalose-6-phosphate hydrolase | H2O + Alpha,alpha'-Trehalose 6-phosphate => D-Glucose 6-phosphate + D-Glucose | cytosol | 3.2.1.122, 3.2.1.93 | BHNFPM_04060 | -
UDPglucose 4-epimerase | UDPglucose <=> UDPgalactose | cytosol | 5.1.3.2 | BHNFPM_02116 or BHNFPM_03865 or BHNFPM_04038 | -
Uridine hydrolase | H2O + Uridine => D-Ribose + Uracil | cytosol | 3.2.2.3 | BHNFPM_00572 or BHNFPM_01772 | -
Xylose isomerase | D-Xylose <=> D-Xylulose | cytosol | 5.3.1.5 | BHNFPM_01108 | -
Xylulokinase | ATP + D-Xylulose => ADP + H+ + D-Xylulose 5-phosphate | cytosol | 2.7.1.17 | BHNFPM_00578 or BHNFPM_01109 | -

Genes: BHNFPM_03422, BHNFPM_00281, BHNFPM_03778, BHNFPM_00269, BHNFPM_01420, BHNFPM_04316, BHNFPM_02607, BHNFPM_02608, BHNFPM_03881, BHNFPM_00572, BHNFPM_01772, BHNFPM_03400, BHNFPM_00795, BHNFPM_03431, BHNFPM_00526, BHNFPM_01082, BHNFPM_01180, BHNFPM_01698, BHNFPM_02388, BHNFPM_01566, BHNFPM_02269, BHNFPM_04404, BHNFPM_00839, BHNFPM_04148, BHNFPM_01107, BHNFPM_01413, BHNFPM_03553, BHNFPM_00008, BHNFPM_00292, BHNFPM_02255, BHNFPM_02455, BHNFPM_03492, BHNFPM_03876, BHNFPM_00266, BHNFPM_02263, BHNFPM_00882, BHNFPM_00921, BHNFPM_01824, BHNFPM_00509, BHNFPM_02985, BHNFPM_03398, BHNFPM_00806, BHNFPM_01471, BHNFPM_01342, BHNFPM_03395, BHNFPM_03846, BHNFPM_03401, BHNFPM_03866, BHNFPM_03855, BHNFPM_01467, BHNFPM_02324, BHNFPM_03981, BHNFPM_00264, BHNFPM_00277, BHNFPM_01530, BHNFPM_03853, BHNFPM_00609, BHNFPM_01192, BHNFPM_03950, BHNFPM_02923, BHNFPM_03987, BHNFPM_00605, BHNFPM_00442, BHNFPM_01696, BHNFPM_02818, BHNFPM_02826, BHNFPM_04188, BHNFPM_02827, BHNFPM_00525, BHNFPM_00528, BHNFPM_00519, BHNFPM_00521, BHNFPM_00522, BHNFPM_00520, BHNFPM_00518, BHNFPM_03215, BHNFPM_00225, BHNFPM_00988, BHNFPM_03740, BHNFPM_00218, BHNFPM_00285, BHNFPM_01574, BHNFPM_03235, BHNFPM_02782, BHNFPM_04212, BHNFPM_03405, BHNFPM_04147, BHNFPM_04060, BHNFPM_03944, BHNFPM_02116, BHNFPM_03865, BHNFPM_04038, BHNFPM_01108, BHNFPM_00578, BHNFPM_01109

Subsystem: Alternate Carbon Metabolism